I49 (AGStecher/OMM12-Resource): hydrogen sulfide biosynthesis II (mammalian)
Organism: Limosilactobacillus reuteri
8 reactions and 2 genes.

1. L-homocysteine hydrogen-sulfide-lyase (deaminating; 2-oxobutanoate-forming) (rxn00949_c0), EC 4.4.1.2
   H2O + Homocysteine -> H+ + NH3 + 2-Oxobutyrate + H2S  (cytosol)
   Genes: QQR15313_1
   KEGG R01283; MetaNetX MNXR106902

2. L-serine hydro-lyase (adding hydrogen sulfide, L-cysteine-forming) (rxn05909_c0), EC 4.2.1.22, 4.2.1.21
   H+ + L-Serine + H2S <-> H2O + L-Cysteine  (cytosol)
   Genes: QQR14185_1
   KEGG R00891; MetaNetX MNXR96986

3. L-Cysteine hydrogen-sulfide-lyase (deaminating; pyruvate-forming) (rxn00566_c0), EC 4.4.1.1, 4.2.1.15
   H2O + L-Cysteine -> H+ + Pyruvate + NH3 + H2S  (cytosol)
   Genes: QQR15313_1
   KEGG R00782; MetaNetX MNXR96994

4. L-homocysteine hydrogen-sulfide-lyase (rxn14246_c0), EC 4.4.1.2
   Homocysteine <-> H+ + H2S + 2-Aminobut-2-enoate  (cytosol)
   Genes: QQR15313_1
   KEGG R08633; MetaNetX MNXR112153

5. 2-Aminobut-2-enoate aminohydrolase (spontaneous) (rxn14167_c0), EC 4.4.1.1, 4.2.1.15
   H2O + 2-Aminobut-2-enoate -> NH3 + 2-Oxobutyrate  (cytosol)
   Genes: QQR15313_1
   KEGG R08637; MetaNetX MNXR112157

6. L-Serine hydro-lyase (adding homocysteine) (rxn00953_c0), EC 4.2.1.22, 4.2.1.21
   L-Serine + Homocysteine <-> H2O + Cystathionine  (cytosol)
   Genes: QQR14185_1
   KEGG R01289; MetaNetX MNXR106903

7. L-Serine hydro-lyase (adding homocysteine) (rxn03380_c0), EC 4.2.1.22, 4.2.1.21
   L-Serine + Selenohomocysteine <-> H2O + Selenocystathionine  (cytosol)
   Genes: QQR14185_1
   KEGG R04942; MetaNetX MNXR104317

8. L-serine hydro-lyase (adding homocysteine; L-cystathionine-forming) (rxn15167_c0), EC 4.2.1.22, 4.2.1.21
   L-Serine + Homocysteine <-> H2O + (2R)-2-azaniumyl-4-{[(2R)-2-azaniumyl-2-carboxylatoethyl]sulfanyl}butanoate  (cytosol)
   Genes: QQR14185_1

Genes: QQR15313_1, QQR14185_1